One subsystem of iHQW-TK (6) (AlCenme1/SM-GSMM-H.walsbyi), a genome-scale metabolic model of an organism or community that the file does not name: 12 reactions and 4 genes.
The model file names no subsystems; reactions are grouped by the subsystem or pathway that their identifiers have in BiGG, VMH, KEGG or MetaCyc, so a group may be only a fragment of its pathway.

1. Acetyl CoA C acyltransferase  decanoyl CoA, EC 2.3.1.16
   Acetyl-CoA + Decanoyl CoA <-> 3-Oxododecanoyl-CoA + CoA  (cytosol)

2. Acetyl CoA C acyltransferase  dodecanoyl CoA
   Acetyl-CoA + Dodecanoyl CoA n C120CoA <-> 3-Oxotetradecanoyl-CoA + CoA  (cytosol)

3. Acyl CoA dehydrogenase  2 methylbutnoyl CoA, EC 1.3.99.2
   2 2-Methylbutanoyl-CoA + O2 -> 2 Trans-2-Methylbut-2-enoyl-CoA + 2 H2O  (cytosol)
   Genes: WP_011571633.1

4. Acyl CoA dehydrogenase  decanoyl CoA, EC 1.1.1.-, 1.3.99.3
   Decanoyl CoA + NAD+ <-> Trans-Dec-2-enoyl-CoA + H+ + NADH  (cytosol)
   Genes: WP_011571633.1

5. Acyl CoA dehydrogenase  dodecanoyl CoA
   Dodecanoyl CoA n C120CoA + NAD+ <-> H+ + NADH + Trans Dodec 2 enoyl CoA  (cytosol)
   Genes: WP_011571633.1

6. 3 hydroxyacyl CoA dehydratase  3 hydroxydodecanoyl CoA, EC 4.2.1.17, 4.2.1.74
   (S)-3-Hydroxydodecanoyl-CoA <-> H2O + Trans Dodec 2 enoyl CoA  (cytosol)
   Genes: WP_011571638.1

7. Acyl-CoA dehydrogenase (hexadecanoyl-CoA)
   NAD+ + Palmitoyl-CoA (n-C16:0CoA) <-> H+ + Trans-Hexadec-2-enoyl-CoA + NADH  (cytosol)
   Genes: WP_011571633.1

8. Enoyl CoA hydratase  bacterial, EC 4.2.1.17
   2-Methylprop-2-enoyl-CoA + H2O + H+ <-> S 3 Hydroxyisobutyryl CoA C25H38N7O18P3S  (cytosol)
   Genes: WP_011571638.1

9. 3 hydroxyacyl CoA dehydrogenase  acetoacetyl CoA, EC 1.1.1.35
   Acetoacetyl-CoA + H+ + NADH <-> S 3 Hydroxybutyryl CoA + NAD+  (cytosol)
   Genes: WP_011571554.1

10. 3 hydroxyacyl CoA dehydratase  3 hydroxybutanoyl CoA, EC 4.2.1.150, 4.2.1.17, 4.2.1.55
   S 3 Hydroxybutyryl CoA <-> Crotonoyl-CoA + H2O  (cytosol)
   Genes: WP_011571638.1

11. 3 hydroxyacyl CoA dehydrogenase
   3-Hydroxy-2-methylpropanoate + NAD+ -> H+ + S Methylmalonate semialdehyde + NADH  (cytosol)

12. B-ketoacyl synthetase (n-C14:0), EC 2.3.1.41
   Acetyl-CoA + 17 H+ + 6 Malonyl CoA + 12 NADPH -> 6 CO2 + 7 CoA + 5 H2O + 12 NADP+ + Tetradecanoate (n-C14:0)  (cytosol)
   Genes: WP_011571561.1

Subsystem: Lipids